Biosynthesis of type II polyketide products in Rhodothermus marinus SG0.5JP17-172
Subsystem of Path2Models BMID000000140808, a genome-scale metabolic model of Rhodothermus marinus SG0.5JP17-172. It holds 1 reaction and 1 gene.
The model assigns no subsystems; reactions are grouped by the KEGG pathway of their KEGG reaction, so a group may be only a fragment of its pathway. Arrows are two-way because the pipeline did not curate directions.

reaction | equation | compartment | EC | gene rule | PMID
MNXR59853_i: 4-keto-anhydrotetracycline:FADH2 oxidoreductase (7-halogenating) | 2 H2O + FAD + 4-Dedimethylamine-4-oxo-anhydro-7-Cl-tetracycline ⇌ H(+) + FADH2 + dioxygen + Cl(-) + 4-Dedimethylamino-4-oxo-anhydrotetracycline | intracellular | 1.14.14.- | Rhom172_0794 | -